AGORA2 Escherichia coli 2867750: Unassigned
Organism: Escherichia coli 2867750
5 reactions and 8 genes.

1. Propanoate:CoA ligase (AMP-forming) irreversible
   ATP + H+ + Propionate -> Propinol adenylate + Diphosphate  (cytosol)
   Genes: EC2867750_RS23525 or WP_000078239.1

2. Propinol Adenylate:Coa Ligase (AMP-Forming) Ec:6.2.1.17 Ec:6.2.1.1
   Propinol adenylate + CoA <-> AMP + H+ + Propanoyl-CoA  (cytosol)
   Genes: EC2867750_RS23525 or WP_000078239.1

3. ATP:(R)-Glycerate 3-Phosphotransferase Ec:2.7.1.31
   ATP + D-glycerate -> 3-Phospho-D-glycerate + ADP + H+  (cytosol)
   Genes: (WP_001350056.1 or EC2867750_RS02645) or (EC2867750_RS14315 or EC2867750_RS09645 or WP_000789751.1)

4. Isocitrate:NADP+ Oxidoreductase (Decarboxylating) Ec:1.1.1.42
   Isocitrate + NADP+ <-> oxalatosuccinate(3-) + H+ + NADPH  (cytosol)
   Genes: EC2867750_RS06350

5. Oxalosuccinate:NADP+ Oxidoreductase (Decarboxylating) Ec:1.1.1.42
   oxalatosuccinate(3-) + H+ -> 2-Oxoglutarate + CO2  (cytosol)
   Genes: EC2867750_RS06350